100053.8 (emmamglass/ProbioticsAndWomensHealth): Fatty Acid Degradation
Organism: Leptospira alexanderi
9 reactions and 30 genes.
The model file names no subsystems; reactions are grouped by the subsystem or pathway that their identifiers have in BiGG, VMH, KEGG or MetaCyc, so a group may be only a fragment of its pathway.
The model names genes by KEGG entries, such as lwl:FHG68_11860. These are probably homologs, not this organism's own genes.

reaction | equation | compartment | EC | gene rule | PMID
Butanoyl-CoA:oxygen 2-oxidoreductase | Butyryl-CoA + FAD <-> Crotonyl-CoA + FADH2 | cytosol | 1.3.3.6, 1.3.8.1, 1.3.99.- | lwl:FHG68_11860 or lwl:FHG68_16935 or porl:BG023_112656 or lwl:FHG68_18690 or lmay:DPV73_02220 or lbi:LEPBI_I1259 or lib:E4T55_02095 or laj:A0128_11770 or fnu:FN1424 or lwl:FHG68_12690 | -
Probable Enoyl-Coa Hydratase/Isomerase | H2O + Crotonyl-CoA <-> (S)-3-Hydroxybutyryl-CoA | cytosol | 4.2.1.-, 4.2.1.17, 4.2.1.55 | lwl:FHG68_16990 or lmay:DPV73_03805 or lwl:FHG68_12360 or lie:LIF_A2931 or lwl:FHG68_14120 or lkm:EFP84_02355 | -
Long-Chain-3-Hydroxyacyl-Coa Dehydrogenase | NAD + (S)-3-Hydroxybutyryl-CoA <-> NADH + H+ + Acetoacetyl-CoA | cytosol | 1.1.1.211, 1.1.1.35 | cbw:RR42_s3042 or vcp:H9L18_12175 | -
Acetyl-Coa C-Acyltransferase, Putative / 3-Ketoacyl-Coa Thiolase, Putative | 2 Acetyl-CoA <-> Acetoacetyl-CoA + CoA | cytosol | 2.3.1.9 | lwl:FHG68_15590 or lmay:DPV73_06335 or lwl:FHG68_18850 or lmay:DPV73_02300 | -
Lauroyl-CoA:(acceptor) 2,3-oxidoreductase | (2E)-Dodecenoyl-CoA + FADH2 -> Lauroyl-CoA + FAD | cytosol | 1.3.3.6, 1.3.99.-, 1.3.99.13 | lwl:FHG68_11860 or lwl:FHG68_16935 or porl:BG023_112656 or lwl:FHG68_18690 or lmay:DPV73_02220 or lbi:LEPBI_I1259 or lib:E4T55_02095 or laj:A0128_11770 or lwl:FHG68_12690 | -
Octanoyl-CoA:oxygen 2-oxidoreductase | (2E)-Octenoyl-CoA + FADH2 -> Octanoyl-CoA + FAD | cytosol | 1.3.3.6, 1.3.99.-, 1.3.99.13 | lwl:FHG68_11860 or lwl:FHG68_16935 or porl:BG023_112656 or lwl:FHG68_18690 or lmay:DPV73_02220 or lbi:LEPBI_I1259 or lib:E4T55_02095 or laj:A0128_11770 or lwl:FHG68_12690 | -
Decanoyl-CoA:(acceptor) 2,3-oxidoreductase | (2E)-Decenoyl-CoA + FADH2 -> Decanoyl-CoA + FAD | cytosol | 1.3.3.6, 1.3.99.-, 1.3.99.13 | lwl:FHG68_11860 or lwl:FHG68_16935 or porl:BG023_112656 or lwl:FHG68_18690 or lmay:DPV73_02220 or lbi:LEPBI_I1259 or lib:E4T55_02095 or laj:A0128_11770 or lwl:FHG68_12690 | -
primary_alcohol:NAD+ oxidoreductase | 1-Alcohol + NAD <-> RCHO + NADH + H+ | cytosol | 1.1.1.1, 1.1.1.71 | bxe:Bxe_C1266 or tpe:Tpen_1516 or ecas:ECBG_00902 or caby:Cabys_569 or lbj:LBJ_2359 or lil:LA_0325 | -
Aldehyde:NAD+ oxidoreductase | H2O + NAD + RCHO <-> Fatty acid + NADH + 2 H+ | cytosol | 1.2.1.3, 1.2.1.5 | lmay:DPV73_02815 or sld:T261_0279 | -